UDP-alpha-D-galactose biosynthesis in an organism or community that the file does not name
Subsystem of filtered-Reactions.tbl (DriesClose/Validation-PaRMMoSaHN), a genome-scale metabolic model of an organism or community that the file does not name. It holds 3 reactions and 1 gene.

reaction | equation | compartment | EC | gene rule | PMID
UDPglucose 4-epimerase | UDP-glucose <-> UDP-galactose | cytosol | 5.1.3.2 | KMAKEL_04515 | -
UDP-N-acetyl-D-glucosamine 4-epimerase | UDP-N-acetylglucosamine <-> UDP-N-acetyl-D-galactosamine | cytosol | 5.1.3.2 | KMAKEL_04515 | -
dTDPglucose 4-epimerase | dTDPglucose <-> dTDP-galactose | cytosol | 5.1.3.2 | KMAKEL_04515 | -